Exchange/demand reaction in Veillonella sp. 3_1_44
Subsystem of AGORA 1.03 Veillonella sp. 3_1_44, a genome-scale metabolic model of Veillonella sp. 3_1_44. It holds 126 reactions and 105 genes.

reaction | equation | compartment | EC | gene rule | PMID
DM_atp_c_: Demand for ATP, Cytosolic | ATP + Water → ADP + proton + hydrogenphosphate | cytosol | - | - | -
EX_pime(e): Pimelate exchange | Pimelate ⇌ | extracellular space | - | 457416.3.peg.391 | -
dreplication: DNA replication | → DNA replication | cytosol | - | (457416.3.peg.1015 and 457416.3.peg.105 and 457416.3.peg.1233 and 457416.3.peg.1562 and 457416.3.peg.216 and 457416.3.peg.217 and 457416.3.peg.237 and 457416.3.peg.355 and 457416.3.peg.384 and 457416.3.peg.385 and 457416.3.peg.590 and 457416.3.peg.750 and 457416.3.peg.801 and 457416.3.peg.805 and 457416.3.peg.806 and 457416.3.peg.834 and 457416.3.peg.972) or (457416.3.peg.1015 and 457416.3.peg.105 and 457416.3.peg.1562 and 457416.3.peg.216 and 457416.3.peg.217 and 457416.3.peg.237 and 457416.3.peg.345 and 457416.3.peg.355 and 457416.3.peg.384 and 457416.3.peg.385 and 457416.3.peg.590 and 457416.3.peg.750 and 457416.3.peg.801 and 457416.3.peg.805 and 457416.3.peg.806 and 457416.3.peg.834 and 457416.3.peg.972) | -
pbiosynthesis: Protein biosynthesis | → Protein biosynthesis | cytosol | - | 457416.3.peg.1066 and 457416.3.peg.1136 and 457416.3.peg.1140 and 457416.3.peg.1141 and 457416.3.peg.1142 and 457416.3.peg.1149 and 457416.3.peg.1150 and 457416.3.peg.1153 and 457416.3.peg.1154 and 457416.3.peg.1155 and 457416.3.peg.1156 and 457416.3.peg.1157 and 457416.3.peg.1158 and 457416.3.peg.1159 and 457416.3.peg.1160 and 457416.3.peg.1161 and 457416.3.peg.1162 and 457416.3.peg.1163 and 457416.3.peg.1164 and 457416.3.peg.1165 and 457416.3.peg.1166 and 457416.3.peg.1167 and 457416.3.peg.1168 and 457416.3.peg.1169 and 457416.3.peg.1170 and 457416.3.peg.1171 and 457416.3.peg.1172 and 457416.3.peg.1173 and 457416.3.peg.1178 and 457416.3.peg.1179 and 457416.3.peg.1180 and 457416.3.peg.1182 and 457416.3.peg.1195 and 457416.3.peg.1197 and 457416.3.peg.1198 and 457416.3.peg.1392 and 457416.3.peg.1523 and 457416.3.peg.1561 and 457416.3.peg.1563 and 457416.3.peg.16 and 457416.3.peg.161 and 457416.3.peg.168 and 457416.3.peg.1762 and 457416.3.peg.1826 and 457416.3.peg.1830 and 457416.3.peg.1838 and 457416.3.peg.239 and 457416.3.peg.247 and 457416.3.peg.257 and 457416.3.peg.279 and 457416.3.peg.351 and 457416.3.peg.361 and 457416.3.peg.363 and 457416.3.peg.364 and 457416.3.peg.381 and 457416.3.peg.382 and 457416.3.peg.383 and 457416.3.peg.400 and 457416.3.peg.402 and 457416.3.peg.442 and 457416.3.peg.450 and 457416.3.peg.454 and 457416.3.peg.455 and 457416.3.peg.488 and 457416.3.peg.560 and 457416.3.peg.561 and 457416.3.peg.566 and 457416.3.peg.575 and 457416.3.peg.601 and 457416.3.peg.602 and 457416.3.peg.609 and 457416.3.peg.611 and 457416.3.peg.646 and 457416.3.peg.808 and 457416.3.peg.93 and 457416.3.peg.971 | -
rtranscription: RNA transcription | → RNA transcription | cytosol | - | 457416.3.peg.103 and 457416.3.peg.1127 and 457416.3.peg.1145 and 457416.3.peg.1146 and 457416.3.peg.1181 and 457416.3.peg.174 and 457416.3.peg.1758 and 457416.3.peg.589 and 457416.3.peg.718 and 457416.3.peg.809 | -
Boundary reactions, cytosol, leaves the system: 4-Hydroxy-benzyl alcohol; S-Adenosyl-4-methylthio-2-oxobutanoate; 5-Deoxyadenosine; Thiamine diphosphate.
Boundary reactions, extracellular space, both ways: 4-hydroxybenzoate; L-cysteate(1-); acetate; acetaldehyde; Adenosylcobalamin; 2-Oxoglutarate; D-alanine; L-alanine; L-alanyl-L-aspartate; L-alanyl-L-glutamine; L-alanyl-L-glutamate; L-alanylglycine; L-alanyl-L-histidine; L-alanyl-L-leucine; L-alanyl-L-threonine; L-asparagine; L-aspartate(1-); Biotin; butanesulfonate; calcium(2+); Cob(I)alamin; Cob(II)alamin; Cadmium; L-cysteinylglycine; Choline; Citrate; Chloride; carbon dioxide; Co2+; Cu2+; L-cysteine; 2-deoxy-D-ribose; ethanesulfonate; ethanol; Fe2+; Fe3+; Formate; D-Fructose; Fumarate; L-glutamine; L-glutamate(1-); Glycine; Glycyl-L-asparagine; Glycyl-L-aspartate; Glycerol 3-phosphate; Gly-Cys; Glycyl-L-glutamine; Glycyl-L-glutamate; Glycylleucine; Glycyl-L-methionine; Glycylphenylalanine; Glycylproline; Glycyl-L-tyrosine; proton; Hydrogen; Water; hexanesulfonate; Hg2+; L-histidine; Hypoxanthine; L-isoleucine; indole-3-acetate; Isethionic acid; Isoprene; potassium; (R)-lactate; (S)-lactate; L-leucine; L-lysinium(1+); (S)-malate(2-); D-Methionine; L-methionine; L-methionyl-L-alanine; L-methionine-R-sulfoxide; L-Methionine Sulfoxide; magnesium; Mn2+; 3-(n-Morpholino)Propanesulfonic Acid; methanesulfonate; Nitrous oxide; Sodium; Nicotinate; Ammonium; Nitric oxide; Nitrite; Nitrate; O2; Oxaloacetate; Ornithine; Lead; L-phenylalanine; hydrogenphosphate; (R)-Pantothenate; propionate; Diphosphate; L-proline; Putrescine; Pyridoxal; pyruvate; D-ribose; D-serine; L-serine; sulfate; Succinate; sulfoacetate; Taurine; Thiamin; L-threonine; L-tyrosine; uracil; Urea; L-valine; Xanthine; Zinc.
Boundary reactions, cytosol, both ways: Produced biomass; 5,6-Dimethylbenzimidazole; Sulfur.